Phenylobacterium-zucineum (paromita98/RECONSTRUCTION-OF-GENOME-SCALE-METABOLIC-MODEL): salinosporamide A biosynthesis
Organism: Phenylobacterium zucineum
12 reactions.

- Phosphate + Adenosine <-> Adenine + Ribose 1-phosphate in the cytosol. Adenosine:phosphate alpha-D-ribosyltransferase (EC 2.4.2.1), no gene assigned.
- Phosphate + Deoxyadenosine <-> Adenine + deoxyribose-1-phosphate in the cytosol. Deoxyadenosine:orthophosphate ribosyltransferase (EC 2.4.2.1), no gene assigned.
- Phosphate + Deoxyguanosine <-> Guanine + deoxyribose-1-phosphate in the cytosol. Deoxyguanosine:orthophosphate ribosyltransferase (EC 2.4.2.1), no gene assigned.
- Phosphate + Guanosine <-> Ribose 1-phosphate + Guanine in the cytosol. guanosine:phosphate alpha-D-ribosyltransferase (EC 2.4.2.1), no gene assigned.
- Phosphate + Inosine <-> Ribose 1-phosphate + HYXN in the cytosol. inosine:phosphate alpha-D-ribosyltransferase (EC 2.4.2.1), no gene assigned.
- Phosphate + Deoxyinosine <-> HYXN + deoxyribose-1-phosphate in the cytosol. Deoxyinosine:orthophosphate ribosyltransferase (EC 2.4.2.1), no gene assigned.
- Phosphate + Deoxyuridine <-> Uracil + deoxyribose-1-phosphate in the cytosol. deoxyuridine:orthophosphate 2-deoxy-D-ribosyltransferase (EC 2.4.2.1), no gene assigned.
- Phosphate + Nebularine <-> Ribose 1-phosphate + Purine in the cytosol. purine-nucleoside:phosphate ribosyltransferase (EC 2.4.2.1), no gene assigned.
- Chorismate -> Prephenate in the cytosol. Chorismate pyruvatemutase (EC 5.4.99.5), no gene assigned.
- Phosphate + N-Ribosylnicotinamide -> H+ + Nicotinamide + Ribose 1-phosphate in the cytosol. N-Ribosylnicotinamide:orthophosphate ribosyltransferase (EC 2.4.2.1), no gene assigned.
- Phosphate + Nicotinate D-ribonucleoside -> H+ + Ribose 1-phosphate + Niacin in the cytosol. Nicotinate D-ribonucleoside:orthophosphate ribosyltransferase (EC 2.4.2.1), no gene assigned.
- Phosphate + Xanthosine -> Ribose 1-phosphate + XAN in the cytosol. Xanthosine:orthophosphate ribosyltransferase (EC 2.4.2.1), no gene assigned.